Pathway: Bacterial secretion system - Streptomyces sp. CdTB01
KEGG pathway scx03070
Organism: Streptomyces sp. CdTB01 (Prokaryotes > Bacteria > Actinomycetota > Streptomyces)
Projected from a reference pathway through KEGG orthologs, so not all of it need apply to this organism.
Class: Environmental Information Processing > Membrane transport

[Genes]
* AS200_36095: preprotein translocase subunit SecD [K03072]
* AS200_03475: preprotein translocase subunit SecD [K12257]
* AS200_36100: preprotein translocase subunit SecF [K03074]
* AS200_20385: preprotein translocase subunit SecE [K03073]
* AS200_33375: preprotein translocase subunit SecG [K03075]
* AS200_20190: preprotein translocase subunit SecY [K03076]
* AS200_36090: preprotein translocase, YajC subunit [K03210]
* AS200_23460: preprotein translocase YidC [K03217]
* AS200_28125: hypothetical protein [K03217]
* AS200_27435: preprotein translocase subunit SecA [K03070; EC 7.4.2.8]
* AS200_15440: signal recognition particle-docking protein FtsY [K03110]
* AS200_15410: signal recognition particle [K03106; EC 3.6.5.4]
* AS200_11995: hypothetical protein [K03116]
* AS200_35305: preprotein translocase subunit TatA [K03116]
* AS200_18110: preprotein translocase [K03117]
* AS200_35310: twin arginine-targeting protein translocase TatC [K03118]
